Cardiolipin synthase (CRLS1, UniProt Q9UJA2) (part 7 of 108)

Organism: Homo sapiens

Reactions catalysed:
PG(18:0/16:0) + CDP-DG(18:0/18:0) => CL(18:0/16:0/18:0/18:0) + Cytidine monophosphate
PG(18:0/16:0) + CDP-DG(18:0/18:1(11Z)) => CL(18:0/16:0/18:0/18:1(11Z)) + Cytidine monophosphate
PG(18:0/16:0) + CDP-DG(18:0/18:1(9Z)) => CL(18:0/16:0/18:0/18:1(9Z)) + Cytidine monophosphate
PG(18:0/16:0) + CDP-DG(18:0/18:2(9Z,12Z)) => CL(18:0/16:0/18:0/18:2(9Z,12Z)) + Cytidine monophosphate
PG(18:0/16:0) + CDP-DG(18:0/20:4(5Z,8Z,11Z,14Z)) => CL(18:0/16:0/18:0/20:4(5Z,8Z,11Z,14Z)) + Cytidine monophosphate
PG(18:0/16:0) + CDP-DG(18:0/22:5(4Z,7Z,10Z,13Z,16Z)) => CL(18:0/16:0/18:0/22:5(4Z,7Z,10Z,13Z,16Z)) + Cytidine monophosphate
PG(18:0/16:0) + CDP-DG(18:0/22:5(7Z,10Z,13Z,16Z,19Z)) => CL(18:0/16:0/18:0/22:5(7Z,10Z,13Z,16Z,19Z)) + Cytidine monophosphate
PG(18:0/16:0) + CDP-DG(18:0/22:6(4Z,7Z,10Z,13Z,16Z,19Z)) => CL(18:0/16:0/18:0/22:6(4Z,7Z,10Z,13Z,16Z,19Z)) + Cytidine monophosphate
PG(18:0/16:0) + CDP-DG(18:1(11Z)/16:0) => CL(18:0/16:0/18:1(11Z)/16:0) + Cytidine monophosphate
PG(18:0/16:0) + CDP-DG(18:1(11Z)/18:0) => CL(18:0/16:0/18:1(11Z)/18:0) + Cytidine monophosphate
PG(18:0/16:0) + CDP-DG(18:1(11Z)/18:1(11Z)) => CL(18:0/16:0/18:1(11Z)/18:1(11Z)) + Cytidine monophosphate
PG(18:0/16:0) + CDP-DG(18:1(11Z)/18:1(9Z)) => CL(18:0/16:0/18:1(11Z)/18:1(9Z)) + Cytidine monophosphate
PG(18:0/16:0) + CDP-DG(18:1(9Z)/16:0) => CL(18:0/16:0/18:1(9Z)/16:0) + Cytidine monophosphate
PG(18:0/16:0) + CDP-DG(18:1(9Z)/18:0) => CL(18:0/16:0/18:1(9Z)/18:0) + Cytidine monophosphate
PG(18:0/16:0) + CDP-DG(18:1(9Z)/18:1(11Z)) => CL(18:0/16:0/18:1(9Z)/18:1(11Z)) + Cytidine monophosphate
PG(18:0/16:0) + CDP-DG(18:1(9Z)/18:1(9Z)) => CL(18:0/16:0/18:1(9Z)/18:1(9Z)) + Cytidine monophosphate
PG(18:0/16:0) + CDP-DG(18:2(9Z,12Z)/16:0) => CL(18:0/16:0/18:2(9Z,12Z)/16:0) + Cytidine monophosphate
PG(18:0/16:0) + CDP-DG(18:2(9Z,12Z)/18:0) => CL(18:0/16:0/18:2(9Z,12Z)/18:0) + Cytidine monophosphate
PG(18:0/16:0) + CDP-DG(18:2(9Z,12Z)/18:2(9Z,12Z)) => CL(18:0/16:0/18:2(9Z,12Z)/18:2(9Z,12Z)) + Cytidine monophosphate
PG(18:0/16:0) + CDP-DG(20:4(5Z,8Z,11Z,14Z)/16:0) => CL(18:0/16:0/20:4(5Z,8Z,11Z,14Z)/16:0) + Cytidine monophosphate
PG(18:0/16:0) + CDP-DG(20:4(5Z,8Z,11Z,14Z)/18:0) => CL(18:0/16:0/20:4(5Z,8Z,11Z,14Z)/18:0) + Cytidine monophosphate
PG(18:0/16:0) + CDP-DG(20:4(5Z,8Z,11Z,14Z)/20:4(5Z,8Z,11Z,14Z)) => CL(18:0/16:0/20:4(5Z,8Z,11Z,14Z)/20:4(5Z,8Z,11Z,14Z)) + Cytidine monophosphate
PG(18:0/16:0) + CDP-DG(22:5(4Z,7Z,10Z,13Z,16Z)/16:0) => CL(18:0/16:0/22:5(4Z,7Z,10Z,13Z,16Z)/16:0) + Cytidine monophosphate
PG(18:0/16:0) + CDP-DG(22:5(4Z,7Z,10Z,13Z,16Z)/18:0) => CL(18:0/16:0/22:5(4Z,7Z,10Z,13Z,16Z)/18:0) + Cytidine monophosphate
PG(18:0/16:0) + CDP-DG(22:5(4Z,7Z,10Z,13Z,16Z)/22:5(4Z,7Z,10Z,13Z,16Z)) => CL(18:0/16:0/22:5(4Z,7Z,10Z,13Z,16Z)/22:5(4Z,7Z,10Z,13Z,16Z)) + Cytidine monophosphate
PG(18:0/16:0) + CDP-DG(22:5(4Z,7Z,10Z,13Z,16Z)/22:5(7Z,10Z,13Z,16Z,19Z)) => CL(18:0/16:0/22:5(4Z,7Z,10Z,13Z,16Z)/22:5(7Z,10Z,13Z,16Z,19Z)) + Cytidine monophosphate
PG(18:0/16:0) + CDP-DG(22:5(7Z,10Z,13Z,16Z,19Z)/16:0) => CL(18:0/16:0/22:5(7Z,10Z,13Z,16Z,19Z)/16:0) + Cytidine monophosphate
PG(18:0/16:0) + CDP-DG(22:5(7Z,10Z,13Z,16Z,19Z)/18:0) => CL(18:0/16:0/22:5(7Z,10Z,13Z,16Z,19Z)/18:0) + Cytidine monophosphate
PG(18:0/16:0) + CDP-DG(22:5(7Z,10Z,13Z,16Z,19Z)/22:5(4Z,7Z,10Z,13Z,16Z)) => CL(18:0/16:0/22:5(7Z,10Z,13Z,16Z,19Z)/22:5(4Z,7Z,10Z,13Z,16Z)) + Cytidine monophosphate
PG(18:0/16:0) + CDP-DG(22:5(7Z,10Z,13Z,16Z,19Z)/22:5(7Z,10Z,13Z,16Z,19Z)) => CL(18:0/16:0/22:5(7Z,10Z,13Z,16Z,19Z)/22:5(7Z,10Z,13Z,16Z,19Z)) + Cytidine monophosphate
PG(18:0/16:0) + CDP-DG(22:6(4Z,7Z,10Z,13Z,16Z,19Z)/16:0) => CL(18:0/16:0/22:6(4Z,7Z,10Z,13Z,16Z,19Z)/16:0) + Cytidine monophosphate
PG(18:0/16:0) + CDP-DG(22:6(4Z,7Z,10Z,13Z,16Z,19Z)/18:0) => CL(18:0/16:0/22:6(4Z,7Z,10Z,13Z,16Z,19Z)/18:0) + Cytidine monophosphate
PG(18:0/16:0) + CDP-DG(22:6(4Z,7Z,10Z,13Z,16Z,19Z)/22:6(4Z,7Z,10Z,13Z,16Z,19Z)) => CL(18:0/16:0/22:6(4Z,7Z,10Z,13Z,16Z,19Z)/22:6(4Z,7Z,10Z,13Z,16Z,19Z)) + Cytidine monophosphate
PG(18:0/16:1(9Z)) + CDP-DG(16:1(9Z)/16:0) => CL(18:0/16:1(9Z)/16:1(9Z)/16:0) + Cytidine monophosphate
PG(18:0/16:1(9Z)) + CDP-DG(16:1(9Z)/16:1(9Z)) => CL(18:0/16:1(9Z)/16:1(9Z)/16:1(9Z)) + Cytidine monophosphate
PG(18:0/16:1(9Z)) + CDP-DG(16:1(9Z)/18:0) => CL(18:0/16:1(9Z)/16:1(9Z)/18:0) + Cytidine monophosphate
PG(18:0/16:1(9Z)) + CDP-DG(16:1(9Z)/18:1(11Z)) => CL(18:0/16:1(9Z)/16:1(9Z)/18:1(11Z)) + Cytidine monophosphate
PG(18:0/16:1(9Z)) + CDP-DG(16:1(9Z)/18:1(9Z)) => CL(18:0/16:1(9Z)/16:1(9Z)/18:1(9Z)) + Cytidine monophosphate
PG(18:0/16:1(9Z)) + CDP-DG(16:1(9Z)/18:2(9Z,12Z)) => CL(18:0/16:1(9Z)/16:1(9Z)/18:2(9Z,12Z)) + Cytidine monophosphate
PG(18:0/16:1(9Z)) + CDP-DG(16:1(9Z)/20:4(5Z,8Z,11Z,14Z)) => CL(18:0/16:1(9Z)/16:1(9Z)/20:4(5Z,8Z,11Z,14Z)) + Cytidine monophosphate
PG(18:0/16:1(9Z)) + CDP-DG(16:1(9Z)/22:5(4Z,7Z,10Z,13Z,16Z)) => CL(18:0/16:1(9Z)/16:1(9Z)/22:5(4Z,7Z,10Z,13Z,16Z)) + Cytidine monophosphate
PG(18:0/16:1(9Z)) + CDP-DG(16:1(9Z)/22:5(7Z,10Z,13Z,16Z,19Z)) => CL(18:0/16:1(9Z)/16:1(9Z)/22:5(7Z,10Z,13Z,16Z,19Z)) + Cytidine monophosphate
PG(18:0/16:1(9Z)) + CDP-DG(16:1(9Z)/22:6(4Z,7Z,10Z,13Z,16Z,19Z)) => CL(18:0/16:1(9Z)/16:1(9Z)/22:6(4Z,7Z,10Z,13Z,16Z,19Z)) + Cytidine monophosphate
PG(18:0/16:1(9Z)) + CDP-DG(18:0/16:1(9Z)) => CL(18:0/16:1(9Z)/18:0/16:1(9Z)) + Cytidine monophosphate
PG(18:0/16:1(9Z)) + CDP-DG(18:0/18:1(11Z)) => CL(18:0/16:1(9Z)/18:0/18:1(11Z)) + Cytidine monophosphate
PG(18:0/16:1(9Z)) + CDP-DG(18:0/18:1(9Z)) => CL(18:0/16:1(9Z)/18:0/18:1(9Z)) + Cytidine monophosphate
PG(18:0/16:1(9Z)) + CDP-DG(18:0/18:2(9Z,12Z)) => CL(18:0/16:1(9Z)/18:0/18:2(9Z,12Z)) + Cytidine monophosphate
PG(18:0/16:1(9Z)) + CDP-DG(18:0/20:4(5Z,8Z,11Z,14Z)) => CL(18:0/16:1(9Z)/18:0/20:4(5Z,8Z,11Z,14Z)) + Cytidine monophosphate
PG(18:0/16:1(9Z)) + CDP-DG(18:0/22:5(4Z,7Z,10Z,13Z,16Z)) => CL(18:0/16:1(9Z)/18:0/22:5(4Z,7Z,10Z,13Z,16Z)) + Cytidine monophosphate
PG(18:0/16:1(9Z)) + CDP-DG(18:0/22:5(7Z,10Z,13Z,16Z,19Z)) => CL(18:0/16:1(9Z)/18:0/22:5(7Z,10Z,13Z,16Z,19Z)) + Cytidine monophosphate
PG(18:0/16:1(9Z)) + CDP-DG(18:0/22:6(4Z,7Z,10Z,13Z,16Z,19Z)) => CL(18:0/16:1(9Z)/18:0/22:6(4Z,7Z,10Z,13Z,16Z,19Z)) + Cytidine monophosphate
PG(18:0/16:1(9Z)) + CDP-DG(18:1(11Z)/16:1(9Z)) => CL(18:0/16:1(9Z)/18:1(11Z)/16:1(9Z)) + Cytidine monophosphate
PG(18:0/16:1(9Z)) + CDP-DG(18:1(11Z)/18:0) => CL(18:0/16:1(9Z)/18:1(11Z)/18:0) + Cytidine monophosphate
PG(18:0/16:1(9Z)) + CDP-DG(18:1(11Z)/18:1(11Z)) => CL(18:0/16:1(9Z)/18:1(11Z)/18:1(11Z)) + Cytidine monophosphate
PG(18:0/16:1(9Z)) + CDP-DG(18:1(11Z)/18:1(9Z)) => CL(18:0/16:1(9Z)/18:1(11Z)/18:1(9Z)) + Cytidine monophosphate
PG(18:0/16:1(9Z)) + CDP-DG(18:1(9Z)/16:1(9Z)) => CL(18:0/16:1(9Z)/18:1(9Z)/16:1(9Z)) + Cytidine monophosphate
PG(18:0/16:1(9Z)) + CDP-DG(18:1(9Z)/18:0) => CL(18:0/16:1(9Z)/18:1(9Z)/18:0) + Cytidine monophosphate
PG(18:0/16:1(9Z)) + CDP-DG(18:1(9Z)/18:1(11Z)) => CL(18:0/16:1(9Z)/18:1(9Z)/18:1(11Z)) + Cytidine monophosphate
PG(18:0/16:1(9Z)) + CDP-DG(18:1(9Z)/18:1(9Z)) => CL(18:0/16:1(9Z)/18:1(9Z)/18:1(9Z)) + Cytidine monophosphate
PG(18:0/16:1(9Z)) + CDP-DG(18:2(9Z,12Z)/16:1(9Z)) => CL(18:0/16:1(9Z)/18:2(9Z,12Z)/16:1(9Z)) + Cytidine monophosphate
PG(18:0/16:1(9Z)) + CDP-DG(18:2(9Z,12Z)/18:0) => CL(18:0/16:1(9Z)/18:2(9Z,12Z)/18:0) + Cytidine monophosphate
PG(18:0/16:1(9Z)) + CDP-DG(18:2(9Z,12Z)/18:2(9Z,12Z)) => CL(18:0/16:1(9Z)/18:2(9Z,12Z)/18:2(9Z,12Z)) + Cytidine monophosphate
PG(18:0/16:1(9Z)) + CDP-DG(20:4(5Z,8Z,11Z,14Z)/16:1(9Z)) => CL(18:0/16:1(9Z)/20:4(5Z,8Z,11Z,14Z)/16:1(9Z)) + Cytidine monophosphate
PG(18:0/16:1(9Z)) + CDP-DG(20:4(5Z,8Z,11Z,14Z)/18:0) => CL(18:0/16:1(9Z)/20:4(5Z,8Z,11Z,14Z)/18:0) + Cytidine monophosphate
PG(18:0/16:1(9Z)) + CDP-DG(20:4(5Z,8Z,11Z,14Z)/20:4(5Z,8Z,11Z,14Z)) => CL(18:0/16:1(9Z)/20:4(5Z,8Z,11Z,14Z)/20:4(5Z,8Z,11Z,14Z)) + Cytidine monophosphate
PG(18:0/16:1(9Z)) + CDP-DG(22:5(4Z,7Z,10Z,13Z,16Z)/16:1(9Z)) => CL(18:0/16:1(9Z)/22:5(4Z,7Z,10Z,13Z,16Z)/16:1(9Z)) + Cytidine monophosphate
PG(18:0/16:1(9Z)) + CDP-DG(22:5(4Z,7Z,10Z,13Z,16Z)/18:0) => CL(18:0/16:1(9Z)/22:5(4Z,7Z,10Z,13Z,16Z)/18:0) + Cytidine monophosphate
PG(18:0/16:1(9Z)) + CDP-DG(22:5(4Z,7Z,10Z,13Z,16Z)/22:5(4Z,7Z,10Z,13Z,16Z)) => CL(18:0/16:1(9Z)/22:5(4Z,7Z,10Z,13Z,16Z)/22:5(4Z,7Z,10Z,13Z,16Z)) + Cytidine monophosphate
PG(18:0/16:1(9Z)) + CDP-DG(22:5(4Z,7Z,10Z,13Z,16Z)/22:5(7Z,10Z,13Z,16Z,19Z)) => CL(18:0/16:1(9Z)/22:5(4Z,7Z,10Z,13Z,16Z)/22:5(7Z,10Z,13Z,16Z,19Z)) + Cytidine monophosphate
PG(18:0/16:1(9Z)) + CDP-DG(22:5(7Z,10Z,13Z,16Z,19Z)/16:1(9Z)) => CL(18:0/16:1(9Z)/22:5(7Z,10Z,13Z,16Z,19Z)/16:1(9Z)) + Cytidine monophosphate
PG(18:0/16:1(9Z)) + CDP-DG(22:5(7Z,10Z,13Z,16Z,19Z)/18:0) => CL(18:0/16:1(9Z)/22:5(7Z,10Z,13Z,16Z,19Z)/18:0) + Cytidine monophosphate
PG(18:0/16:1(9Z)) + CDP-DG(22:5(7Z,10Z,13Z,16Z,19Z)/22:5(4Z,7Z,10Z,13Z,16Z)) => CL(18:0/16:1(9Z)/22:5(7Z,10Z,13Z,16Z,19Z)/22:5(4Z,7Z,10Z,13Z,16Z)) + Cytidine monophosphate
PG(18:0/16:1(9Z)) + CDP-DG(22:5(7Z,10Z,13Z,16Z,19Z)/22:5(7Z,10Z,13Z,16Z,19Z)) => CL(18:0/16:1(9Z)/22:5(7Z,10Z,13Z,16Z,19Z)/22:5(7Z,10Z,13Z,16Z,19Z)) + Cytidine monophosphate
PG(18:0/16:1(9Z)) + CDP-DG(22:6(4Z,7Z,10Z,13Z,16Z,19Z)/16:1(9Z)) => CL(18:0/16:1(9Z)/22:6(4Z,7Z,10Z,13Z,16Z,19Z)/16:1(9Z)) + Cytidine monophosphate
PG(18:0/16:1(9Z)) + CDP-DG(22:6(4Z,7Z,10Z,13Z,16Z,19Z)/18:0) => CL(18:0/16:1(9Z)/22:6(4Z,7Z,10Z,13Z,16Z,19Z)/18:0) + Cytidine monophosphate
PG(18:0/16:1(9Z)) + CDP-DG(22:6(4Z,7Z,10Z,13Z,16Z,19Z)/22:6(4Z,7Z,10Z,13Z,16Z,19Z)) => CL(18:0/16:1(9Z)/22:6(4Z,7Z,10Z,13Z,16Z,19Z)/22:6(4Z,7Z,10Z,13Z,16Z,19Z)) + Cytidine monophosphate
PG(18:0/18:0) + CDP-DG(16:1(9Z)/16:0) => CL(18:0/18:0/16:1(9Z)/16:0) + Cytidine monophosphate
PG(18:0/18:0) + CDP-DG(16:1(9Z)/16:1(9Z)) => CL(18:0/18:0/16:1(9Z)/16:1(9Z)) + Cytidine monophosphate
PG(18:0/18:0) + CDP-DG(16:1(9Z)/18:0) => CL(18:0/18:0/16:1(9Z)/18:0) + Cytidine monophosphate
PG(18:0/18:0) + CDP-DG(16:1(9Z)/18:1(11Z)) => CL(18:0/18:0/16:1(9Z)/18:1(11Z)) + Cytidine monophosphate
PG(18:0/18:0) + CDP-DG(16:1(9Z)/18:1(9Z)) => CL(18:0/18:0/16:1(9Z)/18:1(9Z)) + Cytidine monophosphate
PG(18:0/18:0) + CDP-DG(16:1(9Z)/18:2(9Z,12Z)) => CL(18:0/18:0/16:1(9Z)/18:2(9Z,12Z)) + Cytidine monophosphate
PG(18:0/18:0) + CDP-DG(16:1(9Z)/20:4(5Z,8Z,11Z,14Z)) => CL(18:0/18:0/16:1(9Z)/20:4(5Z,8Z,11Z,14Z)) + Cytidine monophosphate
PG(18:0/18:0) + CDP-DG(16:1(9Z)/22:5(4Z,7Z,10Z,13Z,16Z)) => CL(18:0/18:0/16:1(9Z)/22:5(4Z,7Z,10Z,13Z,16Z)) + Cytidine monophosphate
PG(18:0/18:0) + CDP-DG(16:1(9Z)/22:5(7Z,10Z,13Z,16Z,19Z)) => CL(18:0/18:0/16:1(9Z)/22:5(7Z,10Z,13Z,16Z,19Z)) + Cytidine monophosphate
PG(18:0/18:0) + CDP-DG(16:1(9Z)/22:6(4Z,7Z,10Z,13Z,16Z,19Z)) => CL(18:0/18:0/16:1(9Z)/22:6(4Z,7Z,10Z,13Z,16Z,19Z)) + Cytidine monophosphate
PG(18:0/18:0) + CDP-DG(18:0/16:1(9Z)) => CL(18:0/18:0/18:0/16:1(9Z)) + Cytidine monophosphate
PG(18:0/18:0) + CDP-DG(18:0/18:0) => CL(18:0/18:0/18:0/18:0) + Cytidine monophosphate
PG(18:0/18:0) + CDP-DG(18:0/18:1(11Z)) => CL(18:0/18:0/18:0/18:1(11Z)) + Cytidine monophosphate
PG(18:0/18:0) + CDP-DG(18:0/18:1(9Z)) => CL(18:0/18:0/18:0/18:1(9Z)) + Cytidine monophosphate
PG(18:0/18:0) + CDP-DG(18:0/18:2(9Z,12Z)) => CL(18:0/18:0/18:0/18:2(9Z,12Z)) + Cytidine monophosphate
PG(18:0/18:0) + CDP-DG(18:0/20:4(5Z,8Z,11Z,14Z)) => CL(18:0/18:0/18:0/20:4(5Z,8Z,11Z,14Z)) + Cytidine monophosphate
PG(18:0/18:0) + CDP-DG(18:0/22:5(4Z,7Z,10Z,13Z,16Z)) => CL(18:0/18:0/18:0/22:5(4Z,7Z,10Z,13Z,16Z)) + Cytidine monophosphate
PG(18:0/18:0) + CDP-DG(18:0/22:5(7Z,10Z,13Z,16Z,19Z)) => CL(18:0/18:0/18:0/22:5(7Z,10Z,13Z,16Z,19Z)) + Cytidine monophosphate
PG(18:0/18:0) + CDP-DG(18:0/22:6(4Z,7Z,10Z,13Z,16Z,19Z)) => CL(18:0/18:0/18:0/22:6(4Z,7Z,10Z,13Z,16Z,19Z)) + Cytidine monophosphate
PG(18:0/18:0) + CDP-DG(18:1(11Z)/16:0) => CL(18:0/18:0/18:1(11Z)/16:0) + Cytidine monophosphate
PG(18:0/18:0) + CDP-DG(18:1(11Z)/16:1(9Z)) => CL(18:0/18:0/18:1(11Z)/16:1(9Z)) + Cytidine monophosphate
PG(18:0/18:0) + CDP-DG(18:1(11Z)/18:0) => CL(18:0/18:0/18:1(11Z)/18:0) + Cytidine monophosphate
PG(18:0/18:0) + CDP-DG(18:1(11Z)/18:1(11Z)) => CL(18:0/18:0/18:1(11Z)/18:1(11Z)) + Cytidine monophosphate
PG(18:0/18:0) + CDP-DG(18:1(11Z)/18:1(9Z)) => CL(18:0/18:0/18:1(11Z)/18:1(9Z)) + Cytidine monophosphate
PG(18:0/18:0) + CDP-DG(18:1(11Z)/18:2(9Z,12Z)) => CL(18:0/18:0/18:1(11Z)/18:2(9Z,12Z)) + Cytidine monophosphate
PG(18:0/18:0) + CDP-DG(18:1(11Z)/20:4(5Z,8Z,11Z,14Z)) => CL(18:0/18:0/18:1(11Z)/20:4(5Z,8Z,11Z,14Z)) + Cytidine monophosphate
PG(18:0/18:0) + CDP-DG(18:1(11Z)/22:5(4Z,7Z,10Z,13Z,16Z)) => CL(18:0/18:0/18:1(11Z)/22:5(4Z,7Z,10Z,13Z,16Z)) + Cytidine monophosphate
PG(18:0/18:0) + CDP-DG(18:1(11Z)/22:5(7Z,10Z,13Z,16Z,19Z)) => CL(18:0/18:0/18:1(11Z)/22:5(7Z,10Z,13Z,16Z,19Z)) + Cytidine monophosphate
PG(18:0/18:0) + CDP-DG(18:1(11Z)/22:6(4Z,7Z,10Z,13Z,16Z,19Z)) => CL(18:0/18:0/18:1(11Z)/22:6(4Z,7Z,10Z,13Z,16Z,19Z)) + Cytidine monophosphate
PG(18:0/18:0) + CDP-DG(18:1(9Z)/16:0) => CL(18:0/18:0/18:1(9Z)/16:0) + Cytidine monophosphate
PG(18:0/18:0) + CDP-DG(18:1(9Z)/16:1(9Z)) => CL(18:0/18:0/18:1(9Z)/16:1(9Z)) + Cytidine monophosphate
PG(18:0/18:0) + CDP-DG(18:1(9Z)/18:0) => CL(18:0/18:0/18:1(9Z)/18:0) + Cytidine monophosphate
PG(18:0/18:0) + CDP-DG(18:1(9Z)/18:1(11Z)) => CL(18:0/18:0/18:1(9Z)/18:1(11Z)) + Cytidine monophosphate
PG(18:0/18:0) + CDP-DG(18:1(9Z)/18:1(9Z)) => CL(18:0/18:0/18:1(9Z)/18:1(9Z)) + Cytidine monophosphate
PG(18:0/18:0) + CDP-DG(18:1(9Z)/18:2(9Z,12Z)) => CL(18:0/18:0/18:1(9Z)/18:2(9Z,12Z)) + Cytidine monophosphate
PG(18:0/18:0) + CDP-DG(18:1(9Z)/20:4(5Z,8Z,11Z,14Z)) => CL(18:0/18:0/18:1(9Z)/20:4(5Z,8Z,11Z,14Z)) + Cytidine monophosphate
PG(18:0/18:0) + CDP-DG(18:1(9Z)/22:5(4Z,7Z,10Z,13Z,16Z)) => CL(18:0/18:0/18:1(9Z)/22:5(4Z,7Z,10Z,13Z,16Z)) + Cytidine monophosphate
PG(18:0/18:0) + CDP-DG(18:1(9Z)/22:5(7Z,10Z,13Z,16Z,19Z)) => CL(18:0/18:0/18:1(9Z)/22:5(7Z,10Z,13Z,16Z,19Z)) + Cytidine monophosphate
PG(18:0/18:0) + CDP-DG(18:1(9Z)/22:6(4Z,7Z,10Z,13Z,16Z,19Z)) => CL(18:0/18:0/18:1(9Z)/22:6(4Z,7Z,10Z,13Z,16Z,19Z)) + Cytidine monophosphate
PG(18:0/18:0) + CDP-DG(18:2(9Z,12Z)/16:0) => CL(18:0/18:0/18:2(9Z,12Z)/16:0) + Cytidine monophosphate
PG(18:0/18:0) + CDP-DG(18:2(9Z,12Z)/16:1(9Z)) => CL(18:0/18:0/18:2(9Z,12Z)/16:1(9Z)) + Cytidine monophosphate
PG(18:0/18:0) + CDP-DG(18:2(9Z,12Z)/18:0) => CL(18:0/18:0/18:2(9Z,12Z)/18:0) + Cytidine monophosphate
PG(18:0/18:0) + CDP-DG(18:2(9Z,12Z)/18:1(11Z)) => CL(18:0/18:0/18:2(9Z,12Z)/18:1(11Z)) + Cytidine monophosphate
PG(18:0/18:0) + CDP-DG(18:2(9Z,12Z)/18:1(9Z)) => CL(18:0/18:0/18:2(9Z,12Z)/18:1(9Z)) + Cytidine monophosphate
PG(18:0/18:0) + CDP-DG(18:2(9Z,12Z)/18:2(9Z,12Z)) => CL(18:0/18:0/18:2(9Z,12Z)/18:2(9Z,12Z)) + Cytidine monophosphate
PG(18:0/18:0) + CDP-DG(18:2(9Z,12Z)/20:4(5Z,8Z,11Z,14Z)) => CL(18:0/18:0/18:2(9Z,12Z)/20:4(5Z,8Z,11Z,14Z)) + Cytidine monophosphate
PG(18:0/18:0) + CDP-DG(18:2(9Z,12Z)/22:5(4Z,7Z,10Z,13Z,16Z)) => CL(18:0/18:0/18:2(9Z,12Z)/22:5(4Z,7Z,10Z,13Z,16Z)) + Cytidine monophosphate
PG(18:0/18:0) + CDP-DG(18:2(9Z,12Z)/22:5(7Z,10Z,13Z,16Z,19Z)) => CL(18:0/18:0/18:2(9Z,12Z)/22:5(7Z,10Z,13Z,16Z,19Z)) + Cytidine monophosphate
PG(18:0/18:0) + CDP-DG(18:2(9Z,12Z)/22:6(4Z,7Z,10Z,13Z,16Z,19Z)) => CL(18:0/18:0/18:2(9Z,12Z)/22:6(4Z,7Z,10Z,13Z,16Z,19Z)) + Cytidine monophosphate
PG(18:0/18:0) + CDP-DG(20:4(5Z,8Z,11Z,14Z)/16:0) => CL(18:0/18:0/20:4(5Z,8Z,11Z,14Z)/16:0) + Cytidine monophosphate
PG(18:0/18:0) + CDP-DG(20:4(5Z,8Z,11Z,14Z)/16:1(9Z)) => CL(18:0/18:0/20:4(5Z,8Z,11Z,14Z)/16:1(9Z)) + Cytidine monophosphate
PG(18:0/18:0) + CDP-DG(20:4(5Z,8Z,11Z,14Z)/18:0) => CL(18:0/18:0/20:4(5Z,8Z,11Z,14Z)/18:0) + Cytidine monophosphate
PG(18:0/18:0) + CDP-DG(20:4(5Z,8Z,11Z,14Z)/18:1(11Z)) => CL(18:0/18:0/20:4(5Z,8Z,11Z,14Z)/18:1(11Z)) + Cytidine monophosphate
PG(18:0/18:0) + CDP-DG(20:4(5Z,8Z,11Z,14Z)/18:1(9Z)) => CL(18:0/18:0/20:4(5Z,8Z,11Z,14Z)/18:1(9Z)) + Cytidine monophosphate
PG(18:0/18:0) + CDP-DG(20:4(5Z,8Z,11Z,14Z)/18:2(9Z,12Z)) => CL(18:0/18:0/20:4(5Z,8Z,11Z,14Z)/18:2(9Z,12Z)) + Cytidine monophosphate
PG(18:0/18:0) + CDP-DG(20:4(5Z,8Z,11Z,14Z)/20:4(5Z,8Z,11Z,14Z)) => CL(18:0/18:0/20:4(5Z,8Z,11Z,14Z)/20:4(5Z,8Z,11Z,14Z)) + Cytidine monophosphate
PG(18:0/18:0) + CDP-DG(20:4(5Z,8Z,11Z,14Z)/22:5(4Z,7Z,10Z,13Z,16Z)) => CL(18:0/18:0/20:4(5Z,8Z,11Z,14Z)/22:5(4Z,7Z,10Z,13Z,16Z)) + Cytidine monophosphate
PG(18:0/18:0) + CDP-DG(20:4(5Z,8Z,11Z,14Z)/22:5(7Z,10Z,13Z,16Z,19Z)) => CL(18:0/18:0/20:4(5Z,8Z,11Z,14Z)/22:5(7Z,10Z,13Z,16Z,19Z)) + Cytidine monophosphate
PG(18:0/18:0) + CDP-DG(20:4(5Z,8Z,11Z,14Z)/22:6(4Z,7Z,10Z,13Z,16Z,19Z)) => CL(18:0/18:0/20:4(5Z,8Z,11Z,14Z)/22:6(4Z,7Z,10Z,13Z,16Z,19Z)) + Cytidine monophosphate
PG(18:0/18:0) + CDP-DG(22:5(4Z,7Z,10Z,13Z,16Z)/16:0) => CL(18:0/18:0/22:5(4Z,7Z,10Z,13Z,16Z)/16:0) + Cytidine monophosphate
PG(18:0/18:0) + CDP-DG(22:5(4Z,7Z,10Z,13Z,16Z)/16:1(9Z)) => CL(18:0/18:0/22:5(4Z,7Z,10Z,13Z,16Z)/16:1(9Z)) + Cytidine monophosphate
PG(18:0/18:0) + CDP-DG(22:5(4Z,7Z,10Z,13Z,16Z)/18:0) => CL(18:0/18:0/22:5(4Z,7Z,10Z,13Z,16Z)/18:0) + Cytidine monophosphate
PG(18:0/18:0) + CDP-DG(22:5(4Z,7Z,10Z,13Z,16Z)/18:1(11Z)) => CL(18:0/18:0/22:5(4Z,7Z,10Z,13Z,16Z)/18:1(11Z)) + Cytidine monophosphate
PG(18:0/18:0) + CDP-DG(22:5(4Z,7Z,10Z,13Z,16Z)/18:1(9Z)) => CL(18:0/18:0/22:5(4Z,7Z,10Z,13Z,16Z)/18:1(9Z)) + Cytidine monophosphate
PG(18:0/18:0) + CDP-DG(22:5(4Z,7Z,10Z,13Z,16Z)/18:2(9Z,12Z)) => CL(18:0/18:0/22:5(4Z,7Z,10Z,13Z,16Z)/18:2(9Z,12Z)) + Cytidine monophosphate
PG(18:0/18:0) + CDP-DG(22:5(4Z,7Z,10Z,13Z,16Z)/20:4(5Z,8Z,11Z,14Z)) => CL(18:0/18:0/22:5(4Z,7Z,10Z,13Z,16Z)/20:4(5Z,8Z,11Z,14Z)) + Cytidine monophosphate
PG(18:0/18:0) + CDP-DG(22:5(4Z,7Z,10Z,13Z,16Z)/22:5(4Z,7Z,10Z,13Z,16Z)) => CL(18:0/18:0/22:5(4Z,7Z,10Z,13Z,16Z)/22:5(4Z,7Z,10Z,13Z,16Z)) + Cytidine monophosphate
PG(18:0/18:0) + CDP-DG(22:5(4Z,7Z,10Z,13Z,16Z)/22:5(7Z,10Z,13Z,16Z,19Z)) => CL(18:0/18:0/22:5(4Z,7Z,10Z,13Z,16Z)/22:5(7Z,10Z,13Z,16Z,19Z)) + Cytidine monophosphate
PG(18:0/18:0) + CDP-DG(22:5(4Z,7Z,10Z,13Z,16Z)/22:6(4Z,7Z,10Z,13Z,16Z,19Z)) => CL(18:0/18:0/22:5(4Z,7Z,10Z,13Z,16Z)/22:6(4Z,7Z,10Z,13Z,16Z,19Z)) + Cytidine monophosphate
PG(18:0/18:0) + CDP-DG(22:5(7Z,10Z,13Z,16Z,19Z)/16:0) => CL(18:0/18:0/22:5(7Z,10Z,13Z,16Z,19Z)/16:0) + Cytidine monophosphate
PG(18:0/18:0) + CDP-DG(22:5(7Z,10Z,13Z,16Z,19Z)/16:1(9Z)) => CL(18:0/18:0/22:5(7Z,10Z,13Z,16Z,19Z)/16:1(9Z)) + Cytidine monophosphate
PG(18:0/18:0) + CDP-DG(22:5(7Z,10Z,13Z,16Z,19Z)/18:0) => CL(18:0/18:0/22:5(7Z,10Z,13Z,16Z,19Z)/18:0) + Cytidine monophosphate
PG(18:0/18:0) + CDP-DG(22:5(7Z,10Z,13Z,16Z,19Z)/18:1(11Z)) => CL(18:0/18:0/22:5(7Z,10Z,13Z,16Z,19Z)/18:1(11Z)) + Cytidine monophosphate
PG(18:0/18:0) + CDP-DG(22:5(7Z,10Z,13Z,16Z,19Z)/18:1(9Z)) => CL(18:0/18:0/22:5(7Z,10Z,13Z,16Z,19Z)/18:1(9Z)) + Cytidine monophosphate
PG(18:0/18:0) + CDP-DG(22:5(7Z,10Z,13Z,16Z,19Z)/18:2(9Z,12Z)) => CL(18:0/18:0/22:5(7Z,10Z,13Z,16Z,19Z)/18:2(9Z,12Z)) + Cytidine monophosphate
PG(18:0/18:0) + CDP-DG(22:5(7Z,10Z,13Z,16Z,19Z)/20:4(5Z,8Z,11Z,14Z)) => CL(18:0/18:0/22:5(7Z,10Z,13Z,16Z,19Z)/20:4(5Z,8Z,11Z,14Z)) + Cytidine monophosphate
PG(18:0/18:0) + CDP-DG(22:5(7Z,10Z,13Z,16Z,19Z)/22:5(4Z,7Z,10Z,13Z,16Z)) => CL(18:0/18:0/22:5(7Z,10Z,13Z,16Z,19Z)/22:5(4Z,7Z,10Z,13Z,16Z)) + Cytidine monophosphate
PG(18:0/18:0) + CDP-DG(22:5(7Z,10Z,13Z,16Z,19Z)/22:5(7Z,10Z,13Z,16Z,19Z)) => CL(18:0/18:0/22:5(7Z,10Z,13Z,16Z,19Z)/22:5(7Z,10Z,13Z,16Z,19Z)) + Cytidine monophosphate
PG(18:0/18:0) + CDP-DG(22:5(7Z,10Z,13Z,16Z,19Z)/22:6(4Z,7Z,10Z,13Z,16Z,19Z)) => CL(18:0/18:0/22:5(7Z,10Z,13Z,16Z,19Z)/22:6(4Z,7Z,10Z,13Z,16Z,19Z)) + Cytidine monophosphate
PG(18:0/18:0) + CDP-DG(22:6(4Z,7Z,10Z,13Z,16Z,19Z)/16:0) => CL(18:0/18:0/22:6(4Z,7Z,10Z,13Z,16Z,19Z)/16:0) + Cytidine monophosphate
PG(18:0/18:0) + CDP-DG(22:6(4Z,7Z,10Z,13Z,16Z,19Z)/16:1(9Z)) => CL(18:0/18:0/22:6(4Z,7Z,10Z,13Z,16Z,19Z)/16:1(9Z)) + Cytidine monophosphate
PG(18:0/18:0) + CDP-DG(22:6(4Z,7Z,10Z,13Z,16Z,19Z)/18:0) => CL(18:0/18:0/22:6(4Z,7Z,10Z,13Z,16Z,19Z)/18:0) + Cytidine monophosphate
PG(18:0/18:0) + CDP-DG(22:6(4Z,7Z,10Z,13Z,16Z,19Z)/18:1(11Z)) => CL(18:0/18:0/22:6(4Z,7Z,10Z,13Z,16Z,19Z)/18:1(11Z)) + Cytidine monophosphate
PG(18:0/18:0) + CDP-DG(22:6(4Z,7Z,10Z,13Z,16Z,19Z)/18:1(9Z)) => CL(18:0/18:0/22:6(4Z,7Z,10Z,13Z,16Z,19Z)/18:1(9Z)) + Cytidine monophosphate
PG(18:0/18:0) + CDP-DG(22:6(4Z,7Z,10Z,13Z,16Z,19Z)/18:2(9Z,12Z)) => CL(18:0/18:0/22:6(4Z,7Z,10Z,13Z,16Z,19Z)/18:2(9Z,12Z)) + Cytidine monophosphate
PG(18:0/18:0) + CDP-DG(22:6(4Z,7Z,10Z,13Z,16Z,19Z)/20:4(5Z,8Z,11Z,14Z)) => CL(18:0/18:0/22:6(4Z,7Z,10Z,13Z,16Z,19Z)/20:4(5Z,8Z,11Z,14Z)) + Cytidine monophosphate
PG(18:0/18:0) + CDP-DG(22:6(4Z,7Z,10Z,13Z,16Z,19Z)/22:5(4Z,7Z,10Z,13Z,16Z)) => CL(18:0/18:0/22:6(4Z,7Z,10Z,13Z,16Z,19Z)/22:5(4Z,7Z,10Z,13Z,16Z)) + Cytidine monophosphate
PG(18:0/18:0) + CDP-DG(22:6(4Z,7Z,10Z,13Z,16Z,19Z)/22:5(7Z,10Z,13Z,16Z,19Z)) => CL(18:0/18:0/22:6(4Z,7Z,10Z,13Z,16Z,19Z)/22:5(7Z,10Z,13Z,16Z,19Z)) + Cytidine monophosphate
PG(18:0/18:0) + CDP-DG(22:6(4Z,7Z,10Z,13Z,16Z,19Z)/22:6(4Z,7Z,10Z,13Z,16Z,19Z)) => CL(18:0/18:0/22:6(4Z,7Z,10Z,13Z,16Z,19Z)/22:6(4Z,7Z,10Z,13Z,16Z,19Z)) + Cytidine monophosphate
PG(18:0/18:1(11Z)) + CDP-DG(16:1(9Z)/16:1(9Z)) => CL(18:0/18:1(11Z)/16:1(9Z)/16:1(9Z)) + Cytidine monophosphate
PG(18:0/18:1(11Z)) + CDP-DG(16:1(9Z)/18:0) => CL(18:0/18:1(11Z)/16:1(9Z)/18:0) + Cytidine monophosphate
PG(18:0/18:1(11Z)) + CDP-DG(16:1(9Z)/18:1(11Z)) => CL(18:0/18:1(11Z)/16:1(9Z)/18:1(11Z)) + Cytidine monophosphate
PG(18:0/18:1(11Z)) + CDP-DG(16:1(9Z)/18:1(9Z)) => CL(18:0/18:1(11Z)/16:1(9Z)/18:1(9Z)) + Cytidine monophosphate
PG(18:0/18:1(11Z)) + CDP-DG(18:0/18:1(11Z)) => CL(18:0/18:1(11Z)/18:0/18:1(11Z)) + Cytidine monophosphate
PG(18:0/18:1(11Z)) + CDP-DG(18:0/18:1(9Z)) => CL(18:0/18:1(11Z)/18:0/18:1(9Z)) + Cytidine monophosphate
PG(18:0/18:1(11Z)) + CDP-DG(18:0/18:2(9Z,12Z)) => CL(18:0/18:1(11Z)/18:0/18:2(9Z,12Z)) + Cytidine monophosphate
PG(18:0/18:1(11Z)) + CDP-DG(18:0/20:4(5Z,8Z,11Z,14Z)) => CL(18:0/18:1(11Z)/18:0/20:4(5Z,8Z,11Z,14Z)) + Cytidine monophosphate
PG(18:0/18:1(11Z)) + CDP-DG(18:0/22:5(4Z,7Z,10Z,13Z,16Z)) => CL(18:0/18:1(11Z)/18:0/22:5(4Z,7Z,10Z,13Z,16Z)) + Cytidine monophosphate
PG(18:0/18:1(11Z)) + CDP-DG(18:0/22:5(7Z,10Z,13Z,16Z,19Z)) => CL(18:0/18:1(11Z)/18:0/22:5(7Z,10Z,13Z,16Z,19Z)) + Cytidine monophosphate
PG(18:0/18:1(11Z)) + CDP-DG(18:0/22:6(4Z,7Z,10Z,13Z,16Z,19Z)) => CL(18:0/18:1(11Z)/18:0/22:6(4Z,7Z,10Z,13Z,16Z,19Z)) + Cytidine monophosphate
PG(18:0/18:1(11Z)) + CDP-DG(18:1(11Z)/16:0) => CL(18:0/18:1(11Z)/18:1(11Z)/16:0) + Cytidine monophosphate
PG(18:0/18:1(11Z)) + CDP-DG(18:1(11Z)/16:1(9Z)) => CL(18:0/18:1(11Z)/18:1(11Z)/16:1(9Z)) + Cytidine monophosphate
PG(18:0/18:1(11Z)) + CDP-DG(18:1(11Z)/18:0) => CL(18:0/18:1(11Z)/18:1(11Z)/18:0) + Cytidine monophosphate
PG(18:0/18:1(11Z)) + CDP-DG(18:1(11Z)/18:1(11Z)) => CL(18:0/18:1(11Z)/18:1(11Z)/18:1(11Z)) + Cytidine monophosphate
PG(18:0/18:1(11Z)) + CDP-DG(18:1(11Z)/18:1(9Z)) => CL(18:0/18:1(11Z)/18:1(11Z)/18:1(9Z)) + Cytidine monophosphate
PG(18:0/18:1(11Z)) + CDP-DG(18:1(11Z)/18:2(9Z,12Z)) => CL(18:0/18:1(11Z)/18:1(11Z)/18:2(9Z,12Z)) + Cytidine monophosphate
PG(18:0/18:1(11Z)) + CDP-DG(18:1(11Z)/20:4(5Z,8Z,11Z,14Z)) => CL(18:0/18:1(11Z)/18:1(11Z)/20:4(5Z,8Z,11Z,14Z)) + Cytidine monophosphate
PG(18:0/18:1(11Z)) + CDP-DG(18:1(11Z)/22:5(4Z,7Z,10Z,13Z,16Z)) => CL(18:0/18:1(11Z)/18:1(11Z)/22:5(4Z,7Z,10Z,13Z,16Z)) + Cytidine monophosphate
PG(18:0/18:1(11Z)) + CDP-DG(18:1(11Z)/22:5(7Z,10Z,13Z,16Z,19Z)) => CL(18:0/18:1(11Z)/18:1(11Z)/22:5(7Z,10Z,13Z,16Z,19Z)) + Cytidine monophosphate
PG(18:0/18:1(11Z)) + CDP-DG(18:1(11Z)/22:6(4Z,7Z,10Z,13Z,16Z,19Z)) => CL(18:0/18:1(11Z)/18:1(11Z)/22:6(4Z,7Z,10Z,13Z,16Z,19Z)) + Cytidine monophosphate
PG(18:0/18:1(11Z)) + CDP-DG(18:1(9Z)/16:0) => CL(18:0/18:1(11Z)/18:1(9Z)/16:0) + Cytidine monophosphate
PG(18:0/18:1(11Z)) + CDP-DG(18:1(9Z)/16:1(9Z)) => CL(18:0/18:1(11Z)/18:1(9Z)/16:1(9Z)) + Cytidine monophosphate
PG(18:0/18:1(11Z)) + CDP-DG(18:1(9Z)/18:0) => CL(18:0/18:1(11Z)/18:1(9Z)/18:0) + Cytidine monophosphate
PG(18:0/18:1(11Z)) + CDP-DG(18:1(9Z)/18:1(11Z)) => CL(18:0/18:1(11Z)/18:1(9Z)/18:1(11Z)) + Cytidine monophosphate
PG(18:0/18:1(11Z)) + CDP-DG(18:1(9Z)/18:1(9Z)) => CL(18:0/18:1(11Z)/18:1(9Z)/18:1(9Z)) + Cytidine monophosphate
PG(18:0/18:1(11Z)) + CDP-DG(18:1(9Z)/18:2(9Z,12Z)) => CL(18:0/18:1(11Z)/18:1(9Z)/18:2(9Z,12Z)) + Cytidine monophosphate
PG(18:0/18:1(11Z)) + CDP-DG(18:1(9Z)/20:4(5Z,8Z,11Z,14Z)) => CL(18:0/18:1(11Z)/18:1(9Z)/20:4(5Z,8Z,11Z,14Z)) + Cytidine monophosphate
PG(18:0/18:1(11Z)) + CDP-DG(18:1(9Z)/22:5(4Z,7Z,10Z,13Z,16Z)) => CL(18:0/18:1(11Z)/18:1(9Z)/22:5(4Z,7Z,10Z,13Z,16Z)) + Cytidine monophosphate